AGORA2 Acinetobacter baumannii AB 1582 8: Phenylalanine metabolism
Organism: Acinetobacter baumannii AB 1582 8
18 reactions and 24 genes.

1. 3-deoxy-D-arabino-heptulosonate 7-phosphate synthetase (DDPA), EC 4.1.2.15
   D-Erythrose 4-phosphate + H2O + Phosphoenolpyruvate -> 2-Dehydro-3-deoxy-D-arabino-heptonate 7-phosphate + phosphate  (cytosol)
   Genes: unknown genes and (B741_RS0101775 or B741_RS0118760)
   MetaNetX MNXR1486

2. 3-dehydroquinate synthase (DHQS), EC 4.2.3.4
   2-Dehydro-3-deoxy-D-arabino-heptonate 7-phosphate -> 3-Dehydroquinate + phosphate  (cytosol)
   Genes: B741_RS0104360
   MetaNetX MNXR1594

3. 3-dehydroquinate dehydratase, irreversible (DHQTi), EC 4.2.1.10
   3-Dehydroquinate -> 3-Dehydroshikimate + H2O  (cytosol)
   Genes: B741_RS0103750 or B741_RS0104740
   MetaNetX MNXR55233

4. 3-Dehydroshikimate hydro-lyase (DHSKDH), EC 4.2.1.118
   3-Dehydroshikimate -> Protocatechuate + H2O  (cytosol)
   Genes: B741_RS0103745
   MetaNetX MNXR68718

5. shikimate dehydrogenase (SHK3Dr), EC 1.1.1.25
   3-Dehydroshikimate + H+ + NADPH <-> NADP+ + Shikimate  (cytosol)
   Genes: B741_RS0116840
   MetaNetX MNXR55917

6. shikimate kinase (SHKK), EC 2.7.1.71
   ATP + Shikimate -> ADP + H+ + Shikimate 5-phosphate  (cytosol)
   Genes: 1221245.3.815_1.peg
   MetaNetX MNXR4842

7. 3-phosphoshikimate 1-carboxyvinyltransferase (PSCVT), EC 2.5.1.19
   Phosphoenolpyruvate + Shikimate 5-phosphate <-> 5-O-(1-Carboxyvinyl)-3-phosphoshikimate + phosphate  (cytosol)
   Genes: 1221245.3.2101_23_6.peg
   MetaNetX MNXR4464

8. chorismate synthase (CHORS), EC 4.2.3.5
   5-O-(1-Carboxyvinyl)-3-phosphoshikimate -> chorismate + phosphate  (cytosol)
   Genes: 1221245.3.3626_9.peg
   MetaNetX MNXR1160

9. chorismate mutase (CHORM), EC 5.4.99.5
   chorismate -> Prephenate  (cytosol)
   Genes: 1221245.3.2102_10_13.peg
   MetaNetX MNXR1159

10. L-arogenate:2-oxoglutarate aminotransferase (LARGNAT), EC 2.6.1.57
   L-Arogenate + Oxaloacetate <-> L-aspartate + Prephenate  (cytosol)
   Genes: 1221245.3.1951_16.peg or 1221245.3.2121_21.peg or 1221245.3.2662_20.peg or 1221245.3.276_21.peg or 1221245.3.2782_21.peg or 1221245.3.2797_21.peg or 1221245.3.2859_21.peg or 1221245.3.3769_21.peg or 1221245.3.3824_21.peg
   MetaNetX MNXR8691

11. prephenate dehydratase (PPNDH), EC 4.2.1.51
   H+ + Prephenate -> CO2 + H2O + keto-phenylpyruvate  (cytosol)
   Genes: 1221245.3.2102_10_13.peg
   MetaNetX MNXR4404

12. Phenylalanine Transaminase (PHETA1), EC 2.6.1.1, 2.6.1.42, 2.6.1.5, 2.6.1.57, 2.6.1.58, 2.6.1.9
   2-Oxoglutarate + L-phenylalanine <-> L-glutamate + keto-phenylpyruvate  (cytosol)
   Genes: 1221245.3.1951_16.peg or 1221245.3.2121_21.peg or 1221245.3.2662_20.peg or 1221245.3.276_21.peg or 1221245.3.2782_21.peg or 1221245.3.2797_21.peg or 1221245.3.2859_21.peg or 1221245.3.3769_21.peg or 1221245.3.3824_21.peg
   Rhea 25155; KEGG R00694; MetaNetX MNXR102631

13. Phenylpyruvate:Oxygen Oxidoreductase (Hydroxylating, Decarboxylating) (PPOR), EC 1.13.11.27
   O2 + keto-phenylpyruvate -> 2-Hydroxyphenylacetate + CO2  (cytosol)
   Genes: B741_RS0112020
   Rhea 31110; KEGG R01372; MetaNetX MNXR103126

14. Quinate:pyrroloquinoline-quinone 5-oxidoreductase (QUIDH), EC 1.1.99.25
   Pyrroloquinoline-quinone + Quinate -> 3-Dehydroquinate + Reduced pyrroloquinoline-quinone  (cytosol)
   Genes: B741_RS0102420
   MetaNetX MNXR84091

15. Phenylacetaldehyde:NAD+ Oxidoreductase Phenylalanine Metabolism Styrene Degradation (r0545), EC 1.2.1.5
   H2O + NAD+ + phenylacetaldehyde -> 2 H+ + NADH + phenylacetate  (cytosol)
   Genes: B741_RS0108835
   MetaNetX MNXR652

16. Phenylacetate Coenzyme A Ligase (PACCOAL), EC 6.2.1.30
   ATP + CoA + phenylacetate -> AMP + phenylacetyl-CoA(4-) + Diphosphate  (cytosol)
   Genes: B741_RS0100595
   Rhea 20959; KEGG R02539; MetaNetX MNXR102315

17. predicted multicomponent oxygenase/reductase subunit for phenylacetic acid degradation (PHACOAO), EC 1.14.13.149
   H2O + O2 + phenylacetyl-CoA(4-) -> cis-dihydrodiol derivative of phenylacetyl-CoA  (cytosol)

18. Beta-ketoadipyl-CoA thiolase (KACOAT2), EC 2.3.1.16
   CoA + cis-dihydrodiol derivative of phenylacetyl-CoA + H2O -> Acetyl-CoA + 3-hydroxyadipyl-CoA  (cytosol)

Genes: 1221245.3.2102_10_13.peg, 1221245.3.3626_9.peg, B741_RS0101775, B741_RS0118760, B741_RS0104360, B741_RS0103750, B741_RS0104740, B741_RS0103745, 1221245.3.1951_16.peg, 1221245.3.2121_21.peg, 1221245.3.2662_20.peg, 1221245.3.276_21.peg, 1221245.3.2782_21.peg, 1221245.3.2797_21.peg, 1221245.3.2859_21.peg, 1221245.3.3769_21.peg, 1221245.3.3824_21.peg, B741_RS0100595, B741_RS0112020, 1221245.3.2101_23_6.peg, B741_RS0102420, B741_RS0116840, 1221245.3.815_1.peg, B741_RS0108835